EMBL GEMs Rhizobium leguminosarum bv trifolii WSM2304: Pentose phosphate pathway
Organism: Rhizobium leguminosarum bv trifolii WSM2304
12 reactions and 16 genes.
The model file names no subsystems; reactions are grouped by the subsystem or pathway that their identifiers have in BiGG, VMH, KEGG or MetaCyc, so a group may be only a fragment of its pathway.

reaction | equation | compartment | EC | gene rule | PMID
G6PDH2r: Glucose 6-phosphate dehydrogenase | D-Glucose 6-phosphate + NADP+ <-> 6-phospho-D-glucono-1,5-lactone + H+ + NADPH | cytosol | 1.1.1.49 | WP_003570253.1 or WP_003592154.1 or WP_012556993.1 | -
PGL: 6-phosphogluconolactonase | 6-phospho-D-glucono-1,5-lactone + H2O -> 6-Phospho-D-gluconate + H+ | cytosol | 3.1.1.31 | WP_012556628.1 | -
EDD: 6-phosphogluconate dehydratase | 6-Phospho-D-gluconate -> 2-Dehydro-3-deoxy-D-gluconate 6-phosphate + H2O | cytosol | 4.2.1.12 | WP_012556627.1 | -
EDA: 2-dehydro-3-deoxy-phosphogluconate aldolase | 2-Dehydro-3-deoxy-D-gluconate 6-phosphate -> Glyceraldehyde 3-phosphate + Pyruvate | cytosol | 4.1.2.55 | WP_012558987.1 | -
TALA: Transaldolase | Glyceraldehyde 3-phosphate + Sedoheptulose 7-phosphate <-> D-Erythrose 4-phosphate + D-Fructose 6-phosphate | cytosol | 2.2.1.2 | WP_003590158.1 | -
TKT2: Transketolase | D-Erythrose 4-phosphate + D-Xylulose 5-phosphate <-> D-Fructose 6-phosphate + Glyceraldehyde 3-phosphate | cytosol | 2.2.1.1 | WP_012558864.1 or (WP_012557888.1 and WP_012557889.1) | -
TKT1: Transketolase | Alpha-D-Ribose 5-phosphate + D-Xylulose 5-phosphate <-> Glyceraldehyde 3-phosphate + Sedoheptulose 7-phosphate | cytosol | 2.2.1.1 | WP_012558864.1 or (WP_012557888.1 and WP_012557889.1) | -
GND: Phosphogluconate dehydrogenase | 6-Phospho-D-gluconate + NADP+ -> CO2 + NADPH + D-Ribulose 5-phosphate | cytosol | 1.1.1.44 | WP_012557948.1 or WP_012558859.1 | -
RPE: Ribulose 5-phosphate 3-epimerase | D-Ribulose 5-phosphate <-> D-Xylulose 5-phosphate | cytosol | 5.1.3.1 | WP_012556257.1 or WP_012557795.1 | -
RPI: Ribose-5-phosphate isomerase | Alpha-D-Ribose 5-phosphate <-> D-Ribulose 5-phosphate | cytosol | 5.3.1.6 | WP_012555678.1 or WP_012557870.1 | -
G6PI: Glucose 6 phosphate isomerase | D-Glucose 6-phosphate <-> Beta D glucose 6 phosphate | cytosol | 5.3.1.9 | - | -
G6PBDH: Beta-D-Glucose-6-phosphate NADP+ 1-oxoreductase | NADP+ + Beta D glucose 6 phosphate -> 6-phospho-D-glucono-1,5-lactone + H+ + NADPH | cytosol | 1.1.1.49 | WP_003570253.1 | -